One subsystem of AGORA2 Salmonella enterica subsp enterica serovar 4512i str CVM23701, a genome-scale metabolic model of Salmonella enterica subsp enterica serovar 4512i str CVM23701, version 2.01: 28 reactions and 38 genes.

- 5 Methyltetrahydropteroyltri L glutamate + S-Adenosyl-L-homocysteine + proton ⇌ S-Adenosyl-L-methionine + Tetrahydropteroyltri L glutamate in the cytosol. Methyltransferase (EC 2.1.1.-), encoded by SE451236_RS01070 or WP_000154192.1.
- 3 S-Adenosyl-L-methionine ⇌ 3 5-Methylthioadenosine + 4 proton + Nicotianamine in the cytosol. S-adenosyl-L-methionine:S-adenosyl-L-methionine 3-amino-3-carboxypropyltransferase, encoded by WP_001682220.1 or SE451236_RS18535.
- S-Adenosyl-L-homocysteine + Water ⇌ Adenosine + L-homocysteine in the cytosol. Adenosylhomocysteinase (EC 3.3.1.1), encoded by WP_001007166.1.
- 5-Methyltetrahydrofolate + L-homocysteine ⇌ proton + L-methionine + 5,6,7,8-Tetrahydrofolate in the cytosol. 5-MethyltetrahydrofolateL-homocysteine S-methyltransferase (EC 2.1.1.13), encoded by SE451236_RS03960.
- ATP + Water + L-methionine → S-Adenosyl-L-methionine + hydrogenphosphate + Diphosphate in the cytosol. Methionine Adenosyltransferase (EC 2.5.1.6), encoded by SE451236_RS21735.
- Water + L-methionine → 2-Oxobutanoate + Methanethiol + Ammonium in the cytosol. methionine g lyase (EC 4.4.1.11), encoded by SE451236_RS15830.
- Water + O-Succinyl-L-homoserine ⇌ 2-Oxobutanoate + proton + Ammonium + Succinate in the cytosol. O-succinylhomoserine lyase (elimination), reversible (EC 4.2.99.9), encoded by SE451236_RS00390 or SE451236_RS02770 or WP_000197217.1.
- L-cysteine + O-Succinyl-L-homoserine ⇌ L-cystathionine + proton + Succinate in the cytosol. O-succinylhomoserine lyase reversible (EC 4.2.99.9), encoded by SE451236_RS02770 or WP_000197217.1 or SE451236_RS00390.
- L-cystathionine + Water → L-homocysteine + Ammonium + Pyruvate in the cytosol. cystathionine b-lyase (EC 4.4.1.8), encoded by SE451236_RS22095 or WP_000130262.1.
- 5 Methyltetrahydropteroyltri L glutamate + L-homocysteine → L-methionine + Tetrahydropteroyltri L glutamate in the cytosol. 5 methyltetrahydropteroyltriglutamate homocysteine S methyltransferase (EC 2.1.1.14), encoded by SE451236_RS01070 or WP_000154192.1.
- L-methionine ⇌ 2-Aminobut-2-enoate + Methanethiol in the cytosol. L-methionine methanethiol-lyase, encoded by SE451236_RS15830.
- L-Methionine Sulfoxide + Reduced thioredoxin ⇌ Water + L-methionine + Oxidized thioredoxin in the cytosol. L-methionine-S-oxide reductase, reversible (EC 1.8.4.13, 1.8.4.14), encoded by SE451236_RS05085.
- O-Acetyl-L-serine + Reduced thioredoxin + thiosulfate(2-) ⇌ Acetate + L-cysteine + proton + Sulfite + Oxidized thioredoxin in the cytosol. cysteine synthase (Thiosulfate) (EC 2.5.1.47), encoded by WP_001682220.1 or SE451236_RS18535.
- L-cysteine + Water → Hydrogen sulfide + Ammonium + Pyruvate in the cytosol. Cysteine Desulfhydrase (EC 4.4.1.1), encoded by SE451236_RS22095 or WP_000130262.1.
- O-Acetyl-L-serine + Hydrogen sulfide → Acetate + L-cysteine + proton in the cytosol. cysteine synthase (EC 2.5.1.47), encoded by (WP_001682220.1 or SE451236_RS18535) or (SE451236_RS18590 or WP_001093886.1).
- 2-Oxoglutarate + L-cysteine ⇌ L-glutamate + 3-mercaptopyruvate in the cytosol. Cysteine Transaminase (EC 2.6.1.1, 2.6.1.3), encoded by WP_000612078.1.
- 2-keto-4-methylthiobutyrate + L-glutamate → 2-Oxoglutarate + L-methionine in the cytosol. 2-keto-4-methylthiobutyrate transamination (EC 2.6.1.5, 2.6.1.57), encoded by SE451236_RS09105.
- 3-mercaptopyruvate + Sulfite → Pyruvate + thiosulfate(2-) in the cytosol. 3-Mercaptopyruvate:Cyanide Sulfurtransferase (EC 2.8.1.2), encoded by WP_000090729.1 or SE451236_RS10080.
- 3-Sulfolactate ⇌ proton + Pyruvate + Sulfite in the cytosol. 3-sulfolactate bisulfite-lyase, encoded by WP_001237787.1 or SE451236_RS13195.
- 3-Mercaptolactate + Nicotinamide adenine dinucleotide ⇌ proton + 3-mercaptopyruvate + Nicotinamide adenine dinucleotide - reduced in the cytosol. 3-Mercaptolactate:NAD+ Oxidoreductase (EC 1.1.1.27), encoded by SE451236_RS02415.
- hydrogen cyanide + 3-mercaptopyruvate → proton + Pyruvate + thiocyanate in the cytosol. 3-Mercaptopyruvate Sulfurtransferase (EC 2.8.1.2), encoded by SE451236_RS10080 or WP_000090729.1.
- O-Acetyl-L-homoserine + L-cysteine → Acetate + L-cystathionine + proton in the cytosol. O-Acetyl-L-homoserine succinate-lyase (adding cysteine) (EC 2.5.1.48), encoded by SE451236_RS00390 or SE451236_RS02770 or WP_000197217.1.
- S-Adenosyl-L-homocysteine + Water ⇌ Adenine + S-Ribosyl-L-homocysteine in the cytosol. S-adenosylhomocysteine nucleosidase reversible (EC 3.2.2.9), encoded by SE451236_RS07105 and SE451236_RS07105.
- S-Ribosyl-L-homocysteine → 4,5-dihydroxy-2,3-pentanedione + L-homocysteine in the cytosol. S-ribosylhomocysteine cleavage enzyme (EC 4.4.1.21), encoded by WP_001130194.1 or SE451236_RS20340.
- L-homoserine + Succinyl-CoA → Coenzyme A + O-Succinyl-L-homoserine in the cytosol. homoserine O-succinyltransferase (EC 2.3.1.46), encoded by WP_001122767.1 or SE451236_RS03930.
- Phosphoadenosine phosphosulfate + Reduced thioredoxin → 2 proton + adenosine 3,5-bismonophosphate(4-) + Sulfite + Oxidized thioredoxin in the cytosol. RE3009C, encoded by (SE451236_RS20995 and unknown gene) or WP_000534681.1.
- Acetyl-CoA + L-serine → O-Acetyl-L-serine + Coenzyme A in the cytosol. Serine acetyltransferase (EC 2.3.1.30), encoded by WP_001112113.1 or WP_000888725.1 or SE451236_RS02390.
- L-serine → Ammonium + Pyruvate in the cytosol. L-Serine Ammonia-Lyase Ec:4.3.1.17, encoded by WP_000622081.1 or ((SE451236_RS22495 or SE451236_RS15190 or SE451236_RS21120 or SE451236_RS17340) and (SE451236_RS22495 or SE451236_RS15190 or SE451236_RS21120 or SE451236_RS17340)).

Subsystem: Methionine and cysteine metabolism